One subsystem of SRR9206088.asm1 (Gibbons-Lab/2021_microbiome_course_data), a genome-scale metabolic model of an organism or community that the file does not name: 3 reactions and 4 genes.
The model file names no subsystems; reactions are grouped by the subsystem or pathway that their identifiers have in BiGG, VMH, KEGG or MetaCyc, so a group may be only a fragment of its pathway.

1. Acid phosphatase (FMN), EC 3.1.3.102, 3.1.3.2
   FMN C17H19N4O9P + H2O => Phosphate + Riboflavin C17H20N4O6  (cytosol)
   Genes: k141_55_309 or k141_58_55

2. GTP cyclohydrolase II
   GTP + 3 H2O => 2 5 Diamino 6 hydroxy 4 5 phosphoribosylamino pyrimidine + Formate + 2 H+ + Diphosphate  (cytosol)
   Genes: k141_62_145

3. Diaminohydroxyphosphoribosylaminopyrimidine deaminase
   2 5 Diamino 6 hydroxy 4 5 phosphoribosylamino pyrimidine + H2O + H+ => 5-Amino-6-(5'-phosphoribosylamino)uracil + Ammonium  (cytosol)
   Genes: k141_49_36

Subsystem: Riboflavin metabolism